Coenzyme B12 biosynthesis in Vibrio vulnificus YJ016
Subsystem of Vibrio vulnificus YJ016 SEED model (ModelSEED/ProjectNotebooks), a genome-scale metabolic model of Vibrio vulnificus YJ016. It holds 7 reactions and 8 genes.

reaction | equation | compartment | EC | gene rule | PMID
adenosylcobyric acid:(R)-1-aminopropan-2-ol ligase (ADP-forming) | ATP + 1-Aminopropan-2-ol + Adenosylcobyric acid ⇌ ADP + Phosphate + H+ + Adenosyl cobinamide | cytosol | 6.3.1.10 | peg.702 | -
Adenosyl cobinamide kinase | ATP + Adenosyl cobinamide ⇌ ADP + H+ + Adenosyl cobinamide phosphate | cytosol | 2.7.1.156 | peg.5429 | -
adenosylcobyric acid:(R)-1-aminopropan-2-yl phosphate ligase | ATP + (R)-1-Aminopropan-2-yl phosphate + Adenosylcobyric acid ⇌ ADP + Phosphate + 2 H+ + Adenosyl cobinamide phosphate | cytosol | 6.3.1.10 | peg.702 | -
rxn04413 | GTP + Adenosyl cobinamide ⇌ GDP + H+ + Adenosyl cobinamide phosphate | cytosol | 2.7.1.156 | peg.5429 | -
ATP:cobinamide Cobeta-adenosyltransferase | ATP + Cobinamide ⇌ Triphosphate + Adenosyl cobinamide | cytosol | 2.5.1.17 | peg.1331 or peg.4596 | -
cob(I)alamin adenosyltransferase | ATP + Cbl ⇌ Calomide + Triphosphate | cytosol | 2.5.1.17 | peg.1331 or peg.4596 | -
S-Adenosyl-L-methionine:uroporphyrin-III C-methyltransferase | NAD + Precorrin 2 ⇌ NADH + H+ + Sirohydrochlorin | cytosol | 1.3.1.76 | peg.1626 or peg.4250 or peg.478 or peg.5407 | -